Valine, leucine, and isoleucine metabolism in Aliivibrio salmonicida
Subsystem of Aliivibrio_salmonicida_A_A25_bc69_testmultiplegenomes (TheMEMOLab/SalmonMicrobialGenomeAtlas_SMGA), a genome-scale metabolic model of Aliivibrio salmonicida. It holds 16 reactions and 16 genes.

reaction | equation | compartment | EC | gene rule | PMID
23DHMPO: (R)-2,3-Dihydroxy-3-methylpentanoate:NADP+ oxidoreductase | (R)-2,3-Dihydroxy-3-methylpentanoate + Nicotinamide adenine dinucleotide phosphate <=> (R)-3-Hydroxy-3-methyl-2-oxopentanoate + proton + Nicotinamide adenine dinucleotide phosphate - reduced | cytosol | - | Aliivibrio_salmonicida_A_A25_bc69__testmultiplegenomes.RAST.CDS.2800 | -
DHAD1: dihydroxy-acid dehydratase (2,3-dihydroxy-3-methylbutanoate) | (R)-2,3-Dihydroxy-3-methylbutanoate => 3-methyl-2-oxobutanoate + Water | cytosol | 4.2.1.9 | Aliivibrio_salmonicida_A_A25_bc69__testmultiplegenomes.RAST.CDS.2830 | -
3MOBS: 3-methyl-2-oxobutanoate synthase | 3-Carboxy-3-hydroxy-4-methylpentanoate + Coenzyme A + proton <=> 3-methyl-2-oxobutanoate + Acetyl-CoA + Water | cytosol | - | Aliivibrio_salmonicida_A_A25_bc69__testmultiplegenomes.RAST.CDS.262 | -
VPAMTr: Valine-pyruvate aminotransferase, reversible | Pyruvate + L-valine <=> 3-methyl-2-oxobutanoate + L-alanine | cytosol | 2.6.1.66 | Aliivibrio_salmonicida_A_A25_bc69__testmultiplegenomes.RAST.CDS.6 | -
DHAD2: Dihydroxy-acid dehydratase (2,3-dihydroxy-3-methylpentanoate) | (R)-2,3-Dihydroxy-3-methylpentanoate => 3-methyl-2-oxopentanoate + Water | cytosol | 4.2.1.9 | Aliivibrio_salmonicida_A_A25_bc69__testmultiplegenomes.RAST.CDS.2830 | -
HIBD: 3 hydroxyisobutyrate dehydrogenase | 3-hydroxy-2-methylpropanoate + Nicotinamide adenine dinucleotide => 2-methyl-3-oxopropanoate + proton + Nicotinamide adenine dinucleotide - reduced | cytosol | - | Aliivibrio_salmonicida_A_A25_bc69__testmultiplegenomes.RAST.CDS.2102 or Aliivibrio_salmonicida_A_A25_bc69__testmultiplegenomes.RAST.CDS.16 | -
IPMD2: (2R,3S)-3-methylmalate:NAD+ oxidoreductase | D-erythro-3-Methylmalate + Nicotinamide adenine dinucleotide => 2-Oxobutanoate + Carbon dioxide + Nicotinamide adenine dinucleotide - reduced | cytosol | - | Aliivibrio_salmonicida_A_A25_bc69__testmultiplegenomes.RAST.CDS.261 | -
ACHBPL: (S)-2-Aceto-2-hydroxybutanoate pyruvate-lyase (carboxylating) | 2-Oxobutanoate + Hydroxy ethyl Thiamin diphosphate <=> (S)-2-Aceto-2-hydroxybutanoate + Thiamine diphosphate | cytosol | - | (Aliivibrio_salmonicida_A_A25_bc69__testmultiplegenomes.RAST.CDS.2828 or Aliivibrio_salmonicida_A_A25_bc69__testmultiplegenomes.RAST.CDS.2546) and (Aliivibrio_salmonicida_A_A25_bc69__testmultiplegenomes.RAST.CDS.2545 or Aliivibrio_salmonicida_A_A25_bc69__testmultiplegenomes.RAST.CDS.2829) | -
ACLS_a: pyruvatethiamin diphosphate acetaldehydetransferase | proton + Pyruvate + Thiamine diphosphate => Carbon dioxide + Hydroxy ethyl Thiamin diphosphate | cytosol | - | ((Aliivibrio_salmonicida_A_A25_bc69__testmultiplegenomes.RAST.CDS.2828 or Aliivibrio_salmonicida_A_A25_bc69__testmultiplegenomes.RAST.CDS.2546) and (Aliivibrio_salmonicida_A_A25_bc69__testmultiplegenomes.RAST.CDS.2545 or Aliivibrio_salmonicida_A_A25_bc69__testmultiplegenomes.RAST.CDS.2829)) or Aliivibrio_salmonicida_A_A25_bc69__testmultiplegenomes.RAST.CDS.2466 | -
LPAMS: Lipoamide synthase | S-Acetyldihydrolipoamide + Thiamine diphosphate => Hydroxy ethyl Thiamin diphosphate + lipoamide | cytosol | - | Aliivibrio_salmonicida_A_A25_bc69__testmultiplegenomes.RAST.CDS.2466 | -
IPMDr: 3-isopropylmalate dehydrogenase (EC 1.1.1.85) | 3-Carboxy-2-hydroxy-4-methylpentanoate + Nicotinamide adenine dinucleotide <=> 3-Carboxy-4-methyl-2-oxopentanoate + proton + Nicotinamide adenine dinucleotide - reduced | cytosol | - | Aliivibrio_salmonicida_A_A25_bc69__testmultiplegenomes.RAST.CDS.261 | -
IPPMIa: 3-isopropylmalate dehydratase | 3-Carboxy-2-hydroxy-4-methylpentanoate <=> 2-Isopropylmaleate + Water | cytosol | 4.2.1.33 | Aliivibrio_salmonicida_A_A25_bc69__testmultiplegenomes.RAST.CDS.259 or (Aliivibrio_salmonicida_A_A25_bc69__testmultiplegenomes.RAST.CDS.259 and Aliivibrio_salmonicida_A_A25_bc69__testmultiplegenomes.RAST.CDS.260) or Aliivibrio_salmonicida_A_A25_bc69__testmultiplegenomes.RAST.CDS.260 | -
IPPMIb: 2-isopropylmalate hydratase | 2-Isopropylmaleate + Water <=> 3-Carboxy-3-hydroxy-4-methylpentanoate | cytosol | 4.2.1.33 | Aliivibrio_salmonicida_A_A25_bc69__testmultiplegenomes.RAST.CDS.259 or (Aliivibrio_salmonicida_A_A25_bc69__testmultiplegenomes.RAST.CDS.259 and Aliivibrio_salmonicida_A_A25_bc69__testmultiplegenomes.RAST.CDS.260) or Aliivibrio_salmonicida_A_A25_bc69__testmultiplegenomes.RAST.CDS.260 | -
KARA1: ketol-acid reductoisomerase (2,3-dihydroxy-3-methylbutanoate) | (R)-2,3-Dihydroxy-3-methylbutanoate + Nicotinamide adenine dinucleotide phosphate <=> (S)-2-Acetolactate + proton + Nicotinamide adenine dinucleotide phosphate - reduced | cytosol | 1.1.1.383, 1.1.1.86 | Aliivibrio_salmonicida_A_A25_bc69__testmultiplegenomes.RAST.CDS.2800 | -
KARA3: ketol-acid reductoisomerase (2,3-dihydroxy-3-methylbutanoate) | (R)-2,3-Dihydroxy-3-methylbutanoate + Nicotinamide adenine dinucleotide phosphate <=> 2-Oxo-3-hydroxyisovalerate + proton + Nicotinamide adenine dinucleotide phosphate - reduced | cytosol | - | Aliivibrio_salmonicida_A_A25_bc69__testmultiplegenomes.RAST.CDS.2800 | -
MACCOAT: 2-Methylacetyl-CoA thiolase | 2-methylacetoacetyl-CoA(4-) + Coenzyme A => Acetyl-CoA + Propanoyl-CoA | cytosol | 2.3.1.16, 2.3.1.9 | Aliivibrio_salmonicida_A_A25_bc69__testmultiplegenomes.RAST.CDS.2103 or Aliivibrio_salmonicida_A_A25_bc69__testmultiplegenomes.RAST.CDS.15 | -